pairedModel_5D01_Kbase.sbml_6B07_Kbase (ashi198/FBA_analysis): Reactions with no subsystem (part 2 of 13)
Organism: an organism or community that the file does not name
2041 reactions.

- Undecaprenylphosphate + UDPMurAcoyl L Ala D gamma Glu L Lys D Ala D Ala <=> UMP + MurAcoyl L Ala D gamma Glu L Lys D Ala D Ala diphospho undecaprenol in the cytosol_0. UDPMurAcoyl L Ala D gamma Glu L Lys D Ala D Ala undecaprenyl phosphate phospho N acetylmuramoyl pentapeptide transferase, no gene assigned. PROTEIN_ASSOCIATION:5D01.fsa_assembly.RAST.CDS.329
- H2O + UMP => Phosphate + Uridine in the cytosol_0. Uridine 5 monophosphate phosphohydrolase, no gene assigned. PROTEIN_ASSOCIATION:(5D01.fsa_assembly.RAST.CDS.397 or 5D01.fsa_assembly.RAST.CDS.3549 or (5D01.fsa_assembly.RAST.CDS.243 or 5D01.fsa_assembly.RAST.CDS.3218))
- H plus + ATP + UMP <=> ADP + UDP in the cytosol_0. ATP UMP phosphotransferase, no gene assigned. PROTEIN_ASSOCIATION:5D01.fsa_assembly.RAST.CDS.3620
- Undecaprenylphosphate + UDP N acetylmuramoyl L alanyl D glutamyl 6 carboxy L lysyl D alanyl D alanine <=> Undecaprenyl diphospho N acetylmuramoyl L alanyl D glutamyl meso 2 6 diaminopimeloyl D alanyl D alanine + UMP in the cytosol_0. UDP N acetylmuramoyl L alanyl gamma D glutamyl meso 2 6 diaminopimeloyl D alanyl D alanine undecaprenyl phosphate phospho N acetylmuramoyl pentapeptide transferase, no gene assigned. PROTEIN_ASSOCIATION:5D01.fsa_assembly.RAST.CDS.329
- UDP N acetylglucosamine + Undecaprenyl diphospho N acetylmuramoyl L alanyl D glutamyl meso 2 6 diaminopimeloyl D alanyl D alanine <=> UDP + Undecaprenyl diphospho N acetylmuramoyl N acetylglucosamine L ala D glu meso 2 6 diaminopimeloyl D ala D ala in the cytosol_0. UDP N acetyl D glucosamine undecaprenyl diphospho N acetylmuramoyl L alanyl gamma D glutamyl meso 2 6 diaminopimeloyl D alanyl D alanine 4 beta N acetylglucosaminlytransferase, no gene assigned. PROTEIN_ASSOCIATION:5D01.fsa_assembly.RAST.CDS.339
- ATP + Undecaprenyl diphospho N acetylmuramoyl N acetylglucosamine L ala D glu meso 2 6 diaminopimeloyl D ala D ala + NH3 => H plus + ADP + Phosphate + Undecaprenyl diphospho N acetylmuramoyl N acetylglucosamine L alanyl D glutaminyl meso 2 6 diaminopimeloyl D alanyl D alanine in the cytosol_0. Undecaprenyl diphospho N acetylmuramoyl N acetylglucosamine, no gene assigned. PROTEIN_ASSOCIATION:5D01.fsa_assembly.RAST.CDS.2290
- H2O + 2 dodecanoyl sn glycerol 3 phosphate <=> 2 H plus + Glycerol 3 phosphate + ddca in the cytosol_0. Lysophospholipase L2 2 acylglycerophosphotidate n C12 0, no gene assigned. PROTEIN_ASSOCIATION:5D01.fsa_assembly.RAST.CDS.1245
- NADP + 5 Methyltetrahydrofolate <=> H plus + NADPH + 5 10 Methylenetetrahydrofolate in the cytosol_0. 5 methyltetrahydrofolate NADP plus oxidoreductase, no gene assigned. PROTEIN_ASSOCIATION:(5D01.fsa_assembly.RAST.CDS.1168 or 5D01.fsa_assembly.RAST.CDS.3216)
- H plus + H2O + Cytosine => NH3 + Uracil in the cytosol_0. Cytosine aminohydrolase, no gene assigned. PROTEIN_ASSOCIATION:5D01.fsa_assembly.RAST.CDS.2079
- NAD + Hydrouracil <=> H plus + NADH + Uracil in the cytosol_0. 5 6 Dihydrouracil NAD plus oxidoreductase, no gene assigned. PROTEIN_ASSOCIATION:(5D01.fsa_assembly.RAST.CDS.4072 or 5D01.fsa_assembly.RAST.CDS.4071)
- HYXN + H2O + NAD <=> H plus + NADH + XAN in the cytosol_0. hypoxanthine NAD plus oxidoreductase, no gene assigned. PROTEIN_ASSOCIATION:(5D01.fsa_assembly.RAST.CDS.201 or 5D01.fsa_assembly.RAST.CDS.200 or 5D01.fsa_assembly.RAST.CDS.200)
- H plus + CoA + Octodecanoyl ACP <=> ACP + strcoa in the cytosol_0. stearyl ACP acyl carrier protein transferase, no gene assigned. PROTEIN_ASSOCIATION:(5D01.fsa_assembly.RAST.CDS.492 or 5D01.fsa_assembly.RAST.CDS.3117)
- H plus + strcoa + 1 octadecanoyl sn glycerol 3 phosphate => CoA + 1 2 dioctadecanoyl sn glycerol 3 phosphate in the cytosol_0. stearoyl 1 acylglycerol 3 phosphate O acyltransferase, no gene assigned. PROTEIN_ASSOCIATION:5D01.fsa_assembly.RAST.CDS.1257
- CTP + 1 2 dioctadecanoyl sn glycerol 3 phosphate => PPi + H plus + CDP 1 2 dioctadecanoylglycerol in the cytosol_0. CDP diacylglycerol synthetase n C18 0, no gene assigned. PROTEIN_ASSOCIATION:5D01.fsa_assembly.RAST.CDS.3623
- H2O + 1 dodecanoyl sn glycerol 3 phosphate <=> H plus + Glycerol 3 phosphate + ddca in the cytosol_0. Lysophospholipase L1 2 acylglycerophosphotidate n C12 0 periplasm, no gene assigned. PROTEIN_ASSOCIATION:5D01.fsa_assembly.RAST.CDS.1245
- H2O + 2 octadec 11 enoyl sn glycerol 3 phosphate <=> 2 H plus + Glycerol 3 phosphate + octadecenoate in the cytosol_0. Lysophospholipase L2 2 acylglycerophosphotidate n C18 1, no gene assigned. PROTEIN_ASSOCIATION:5D01.fsa_assembly.RAST.CDS.1245
- H plus + NADH + 6 methyl trans oct 2 enoyl ACP => NAD + 6 methyl octanoyl ACP in the cytosol_0. 6 methyl trans oct 2 enoyl ACP NAD plus oxidoreductase A specific, no gene assigned. PROTEIN_ASSOCIATION:(5D01.fsa_assembly.RAST.CDS.2809 or 5D01.fsa_assembly.RAST.CDS.2169 or 5D01.fsa_assembly.RAST.CDS.1475)
- H plus + FAD + Octanoyl CoA <=> FADH2 + 2E Octenoyl CoA in the cytosol_0. Octanoyl CoA oxygen 2 oxidoreductase, no gene assigned. PROTEIN_ASSOCIATION:(5D01.fsa_assembly.RAST.CDS.2268 or (5D01.fsa_assembly.RAST.CDS.2136 or 5D01.fsa_assembly.RAST.CDS.2598 or 5D01.fsa_assembly.RAST.CDS.2623 or 5D01.fsa_assembly.RAST.CDS.1110 or 5D01.fsa_assembly.RAST.CDS.4061 or 5D01.fsa_assembly.RAST.CDS.3147 or 5D01.fsa_assembly.RAST.CDS.3310 or 5D01.fsa_assembly.RAST.CDS.3437 or 5D01.fsa_assembly.RAST.CDS.4168) or (5D01.fsa_assembly.RAST.CDS.1481 or 5D01.fsa_assembly.RAST.CDS.2065))
- S Hydroxyoctanoyl CoA <=> H2O + 2E Octenoyl CoA in the cytosol_0. S Hydroxyoctanoyl CoA hydro lyase, no gene assigned. PROTEIN_ASSOCIATION:((5D01.fsa_assembly.RAST.CDS.2187 or 5D01.fsa_assembly.RAST.CDS.4236 or 5D01.fsa_assembly.RAST.CDS.2063 or 5D01.fsa_assembly.RAST.CDS.2722 or 5D01.fsa_assembly.RAST.CDS.935 or 5D01.fsa_assembly.RAST.CDS.2068 or 5D01.fsa_assembly.RAST.CDS.1460 or 5D01.fsa_assembly.RAST.CDS.4165 or 5D01.fsa_assembly.RAST.CDS.3388 or 5D01.fsa_assembly.RAST.CDS.1318 or 5D01.fsa_assembly.RAST.CDS.2349) or 5D01.fsa_assembly.RAST.CDS.2948)
- H plus + Malonyl acyl carrierprotein + Hexanoyl ACP => CO2 + ACP + 3 oxooctanoyl acp in the cytosol_0. hexanoyl acyl carrier protein malonyl acyl carrier protein C acyltransferase decarboxylating, no gene assigned. PROTEIN_ASSOCIATION:(5D01.fsa_assembly.RAST.CDS.2810 or 5D01.fsa_assembly.RAST.CDS.3120)
- NADP + R 3 Hydroxyoctanoyl acyl carrier protein <=> H plus + NADPH + 3 oxooctanoyl acp in the cytosol_0. 3R 3 Hydroxyoctanoyl acyl carrier protein NADP plus oxidoreductase, no gene assigned. PROTEIN_ASSOCIATION:5D01.fsa_assembly.RAST.CDS.3118
- 2 H plus + phosphatidylserine ditetradecanoyl => CO2 + phosphatidylethanolamine ditetradecanoyl in the cytosol_0. Phosphatidylserine decarboxylase n C14 0, no gene assigned. PROTEIN_ASSOCIATION:5D01.fsa_assembly.RAST.CDS.2087
- H2O + 2 Acyl sn glycero 3 phosphoethanolamine dodecanoyl <=> H plus + Glycerophosphoethanolamine + ddca in the cytosol_0. Lysophospholipase L2 2 acylglycerophosphoethanolamine n C12 0, no gene assigned. PROTEIN_ASSOCIATION:5D01.fsa_assembly.RAST.CDS.1245
- 2 H plus + Carbamate => CO2 + NH3 in the cytosol_0. carbamate hydro lyase, no gene assigned. PROTEIN_ASSOCIATION:Unknown
- H plus + NADH + 12 methyl trans tetra dec 2 enoyl ACP => NAD + 12 methyl tetra decanoyl ACP in the cytosol_0. 12 methyl trans tetra dec 2 enoyl ACP NAD plus oxidoreductase A specific, no gene assigned. PROTEIN_ASSOCIATION:(5D01.fsa_assembly.RAST.CDS.1475 or 5D01.fsa_assembly.RAST.CDS.2169 or 5D01.fsa_assembly.RAST.CDS.2809)
- 2 H plus + phosphatidylserine dioctadecanoyl => CO2 + phosphatidylethanolamine dioctadecanoyl in the cytosol_0. Phosphatidylserine decarboxylase n C18 0, no gene assigned. PROTEIN_ASSOCIATION:5D01.fsa_assembly.RAST.CDS.2087
- H plus + ATP + AMP <=> 2 ADP in the cytosol_0. ATP AMP phosphotransferase, no gene assigned. PROTEIN_ASSOCIATION:(5D01.fsa_assembly.RAST.CDS.4180 or 5D01.fsa_assembly.RAST.CDS.870)
- 2 H plus + NADH + 2E Dodecenoyl acp => NAD + Dodecanoyl ACP in the cytosol_0. Dodecanoyl acyl carrier protein malonyl CoA C acyltransferasedecarboxylating oxoacyl and enoyl reducing, no gene assigned. PROTEIN_ASSOCIATION:(5D01.fsa_assembly.RAST.CDS.2169 or 5D01.fsa_assembly.RAST.CDS.1475 or 5D01.fsa_assembly.RAST.CDS.2809)
- H plus + 1 dodecanoyl sn glycerol 3 phosphate + Dodecanoyl ACP => ACP + 1 2 didodecanoyl sn glycerol 3 phosphate in the cytosol_0. 1 tetradecanoyl sn glycerol 3 phosphate O acyltransferase n C12 0, no gene assigned. PROTEIN_ASSOCIATION:5D01.fsa_assembly.RAST.CDS.1257
- ATP + ACP + hexadecenoate => PPi + 2 H plus + AMP + Hexadecenoyl ACP in the cytosol_0. acyl acyl carrier protein synthetase n C16 1, no gene assigned. PROTEIN_ASSOCIATION:(5D01.fsa_assembly.RAST.CDS.3119 or 5D01.fsa_assembly.RAST.CDS.3282)
- H plus + ATP + CobIyrinate diamide => Triphosphate + Adenosyl cobyrinate diamide in the cytosol_0. ATP cobIyrinic acid a c diamide Cobeta adenosyltransferase, no gene assigned. PROTEIN_ASSOCIATION:(5D01.fsa_assembly.RAST.CDS.2434 or 5D01.fsa_assembly.RAST.CDS.1459)
- H2O + dGTP <=> Triphosphate + Deoxyguanosine in the cytosol_0. dGTP triphosphohydrolase, no gene assigned. PROTEIN_ASSOCIATION:5D01.fsa_assembly.RAST.CDS.2509
- Phosphate + Deoxyguanosine <=> deoxyribose 1 phosphate + Guanine in the cytosol_0. Deoxyguanosine orthophosphate ribosyltransferase, no gene assigned. PROTEIN_ASSOCIATION:5D01.fsa_assembly.RAST.CDS.1062
- Phosphate + Guanosine <=> Ribose 1 phosphate + Guanine in the cytosol_0. guanosine phosphate alpha D ribosyltransferase, no gene assigned. PROTEIN_ASSOCIATION:5D01.fsa_assembly.RAST.CDS.1062
- PRPP + Guanine => PPi + H plus + GMP in the cytosol_0. GMP diphosphate 5 phospho alpha D ribosyltransferase, no gene assigned. PROTEIN_ASSOCIATION:(5D01.fsa_assembly.RAST.CDS.1343 or 5D01.fsa_assembly.RAST.CDS.2170)
- H2O + 1 octadec 11 enoyl sn glycerol 3 phosphate <=> 2 H plus + Glycerol 3 phosphate + octadecenoate in the cytosol_0. Lysophospholipase L1 2 acylglycerophosphotidate n C18 1 periplasm, no gene assigned. PROTEIN_ASSOCIATION:5D01.fsa_assembly.RAST.CDS.1245
- H plus + H2O + Adenine => HYXN + NH3 in the cytosol_0. Adenine aminohydrolase, no gene assigned. PROTEIN_ASSOCIATION:5D01.fsa_assembly.RAST.CDS.1989
- Phosphate + Inosine <=> HYXN + Ribose 1 phosphate in the cytosol_0. inosine phosphate alpha D ribosyltransferase, no gene assigned. PROTEIN_ASSOCIATION:5D01.fsa_assembly.RAST.CDS.1062
- H2O + Inosine <=> HYXN + D Ribose in the cytosol_0. Inosine ribohydrolase, no gene assigned. PROTEIN_ASSOCIATION:5D01.fsa_assembly.RAST.CDS.2113
- H2O + Xanthosine <=> XAN + D Ribose in the cytosol_0. Xanthosine ribohydrolase, no gene assigned. PROTEIN_ASSOCIATION:5D01.fsa_assembly.RAST.CDS.2113
- ATP + D Ribose => H plus + ADP + ribose 5 phosphate in the cytosol_0. ATP D ribose 5 phosphotransferase, no gene assigned. PROTEIN_ASSOCIATION:5D01.fsa_assembly.RAST.CDS.1841
- H plus + FAD + Lauroyl CoA <=> FADH2 + 2E Dodecenoyl CoA in the cytosol_0. Lauroyl CoA acceptor 2 3 oxidoreductase, no gene assigned. PROTEIN_ASSOCIATION:(5D01.fsa_assembly.RAST.CDS.2268 or (5D01.fsa_assembly.RAST.CDS.4061 or 5D01.fsa_assembly.RAST.CDS.1110 or 5D01.fsa_assembly.RAST.CDS.2623 or 5D01.fsa_assembly.RAST.CDS.2598 or 5D01.fsa_assembly.RAST.CDS.2136 or 5D01.fsa_assembly.RAST.CDS.4168 or 5D01.fsa_assembly.RAST.CDS.3437 or 5D01.fsa_assembly.RAST.CDS.3147 or 5D01.fsa_assembly.RAST.CDS.3310) or (5D01.fsa_assembly.RAST.CDS.2065 or 5D01.fsa_assembly.RAST.CDS.1481))
- S 3 Hydroxydodecanoyl CoA <=> H2O + 2E Dodecenoyl CoA in the cytosol_0. S 3 Hydroxydodecanoyl CoA hydro lyase, no gene assigned. PROTEIN_ASSOCIATION:((5D01.fsa_assembly.RAST.CDS.2068 or 5D01.fsa_assembly.RAST.CDS.935 or 5D01.fsa_assembly.RAST.CDS.1460 or 5D01.fsa_assembly.RAST.CDS.4165 or 5D01.fsa_assembly.RAST.CDS.1318 or 5D01.fsa_assembly.RAST.CDS.3388 or 5D01.fsa_assembly.RAST.CDS.2349 or 5D01.fsa_assembly.RAST.CDS.4236 or 5D01.fsa_assembly.RAST.CDS.2187 or 5D01.fsa_assembly.RAST.CDS.2063 or 5D01.fsa_assembly.RAST.CDS.2722) or 5D01.fsa_assembly.RAST.CDS.2948)
- H2O + L 2 Lysophosphatidylethanolamine <=> H plus + Glycerophosphoethanolamine + octadecenoate in the cytosol_0. Lysophospholipase L1 2 acylglycerophosphoethanolamine n C18 1 periplasm, no gene assigned. PROTEIN_ASSOCIATION:5D01.fsa_assembly.RAST.CDS.1245
- NADP + 2 C methyl D erythritol4 phosphate <=> H plus + NADPH + 1 deoxy D xylulose5 phosphate in the cytosol_0. 1 Deoxy D xylulose 5 phosphate isomeroreductase, no gene assigned. PROTEIN_ASSOCIATION:5D01.fsa_assembly.RAST.CDS.3624
- NAD + 4 Phosphonooxy threonine <=> H plus + NADH + 2 Amino 3 oxo 4 phosphonooxybutyrate in the cytosol_0. NAD dependent threonine 4 phosphate dehydrogenase, no gene assigned. PROTEIN_ASSOCIATION:5D01.fsa_assembly.RAST.CDS.2102
- NAD + 2 methyl 3 hydroxy butyryl CoA <=> H plus + NADH + 2 Methylacetoacetyl CoA in the cytosol_0. 2S 3S 3 hydroxy 2 methylbutanoyl CoA NAD plus oxidoreductase, no gene assigned. PROTEIN_ASSOCIATION:((5D01.fsa_assembly.RAST.CDS.4169 or 5D01.fsa_assembly.RAST.CDS.4236 or 5D01.fsa_assembly.RAST.CDS.2620 or 5D01.fsa_assembly.RAST.CDS.366 or 5D01.fsa_assembly.RAST.CDS.2063) and (5D01.fsa_assembly.RAST.CDS.2620 or 5D01.fsa_assembly.RAST.CDS.4169))
- NADP + Glycerol 3 phosphate <=> H plus + NADPH + Glycerone phosphate in the cytosol_0. sn Glycerol 3 phosphate NADP plus 2 oxidoreductase, no gene assigned. PROTEIN_ASSOCIATION:5D01.fsa_assembly.RAST.CDS.1790
- H2O + 2 Acyl sn glycero 3 phosphoethanolamine n C16 0 <=> H plus + Glycerophosphoethanolamine + Palmitate in the cytosol_0. Lysophospholipase L2 2 acylglycerophosphoethanolamine n C16 0, no gene assigned. PROTEIN_ASSOCIATION:5D01.fsa_assembly.RAST.CDS.1245
- H plus + NADPH + 3 Oxooctodecanoyl ACP <=> NADP + 3 Hydroxyoctodecanoyl ACP in the cytosol_0. 3 Hydroxyoctodecanoyl ACP NADP plus oxidoreductase, no gene assigned. PROTEIN_ASSOCIATION:5D01.fsa_assembly.RAST.CDS.3118
- 3 Hydroxyoctodecanoyl ACP <=> H2O + trans Octodec 2 enoyl ACP in the cytosol_0. trans Octodec 2 enoyl ACP hydro lyase, no gene assigned. PROTEIN_ASSOCIATION:5D01.fsa_assembly.RAST.CDS.3629
- H plus + NADH + O2 + Vanillate => H2O + NAD + Formaldehyde + Protocatechuate in the cytosol_0. vanillate oxygen oxidoreductase demethylating, no gene assigned. PROTEIN_ASSOCIATION:5D01.fsa_assembly.RAST.CDS.2872
- GSH + Formaldehyde <=> S Hydroxymethylglutathione in the cytosol_0. S hydroxymethylglutathione synthase, no gene assigned. PROTEIN_ASSOCIATION:Unknown
- NADP + S Hydroxymethylglutathione <=> H plus + NADPH + S Formylglutathione in the cytosol_0. S hydroxymethylglutathione NADP plus oxidoreductase, no gene assigned. PROTEIN_ASSOCIATION:(5D01.fsa_assembly.RAST.CDS.727 or 5D01.fsa_assembly.RAST.CDS.2860)
- NAD + L Histidinol <=> H plus + NADH + L Histidinal in the cytosol_0. L Histidinol NAD plus oxidoreductase, no gene assigned. PROTEIN_ASSOCIATION:5D01.fsa_assembly.RAST.CDS.1506
- H2O + 1 Acyl sn glycero 3 phosphoglycerol hexadec 9 enoyl <=> H plus + hexadecenoate + Glycerophosphoglycerol in the cytosol_0. Lysophospholipase L1 2 acylglycerophosphoglycerol n C16 1 periplasm, no gene assigned. PROTEIN_ASSOCIATION:5D01.fsa_assembly.RAST.CDS.1245
- H2O + 2 Acyl sn glycero 3 phosphoglycerol dodecanoyl <=> H plus + ddca + Glycerophosphoglycerol in the cytosol_0. Lysophospholipase L2 2 acylglycerophosphoglycerol n C12 0, no gene assigned. PROTEIN_ASSOCIATION:5D01.fsa_assembly.RAST.CDS.1245
- H2O + 1 hexadecanoyl sn glycerol 3 phosphate <=> 2 H plus + Glycerol 3 phosphate + Palmitate in the cytosol_0. Lysophospholipase L1 2 acylglycerophosphotidate n C16 0 periplasm, no gene assigned. PROTEIN_ASSOCIATION:5D01.fsa_assembly.RAST.CDS.1245
- H2O + Formamidopyrimidine nucleoside triphosphate <=> H plus + Formate + 2 5 Diaminopyrimidine nucleoside triphosphate in the cytosol_0. formamidopyrimidine nucleoside triphosphate amidohydrolase, no gene assigned. PROTEIN_ASSOCIATION:5D01.fsa_assembly.RAST.CDS.2676
- H plus + Formate + Oxopent 4 enoate <=> H2O + 2 Hydroxymuconic semialdehyde in the cytosol_0. 2 hydroxymuconate semialdehyde formylhydrolase, no gene assigned. PROTEIN_ASSOCIATION:5D01.fsa_assembly.RAST.CDS.3663
- ATP + Formate + Tetrahydrofolate => ADP + Phosphate + 10 Formyltetrahydrofolate in the cytosol_0. Formate tetrahydrofolate ligase ADP forming, no gene assigned. PROTEIN_ASSOCIATION:5D01.fsa_assembly.RAST.CDS.2789
- H2O + 5 10 Methenyltetrahydrofolate <=> H plus + 10 Formyltetrahydrofolate in the cytosol_0. 5 10 Methenyltetrahydrofolate 5 hydrolase decyclizing, no gene assigned. PROTEIN_ASSOCIATION:(5D01.fsa_assembly.RAST.CDS.2792 or 5D01.fsa_assembly.RAST.CDS.2791)
- NADP + Ureidoglycolate <=> H plus + NADPH + Oxalurate in the cytosol_0. S Ureidoglycolate NADP plus oxidoreductase, no gene assigned. PROTEIN_ASSOCIATION:5D01.fsa_assembly.RAST.CDS.3786
- H plus + NADH + 8 methyl trans dec 2 enoyl ACP => NAD + 8 methyl decanoyl ACP in the cytosol_0. 8 methyl trans dec 2 enoyl ACP NAD plus oxidoreductase A specific, no gene assigned. PROTEIN_ASSOCIATION:(5D01.fsa_assembly.RAST.CDS.2169 or 5D01.fsa_assembly.RAST.CDS.1475 or 5D01.fsa_assembly.RAST.CDS.2809)
- H plus + CoA + hexadecanoyl acp <=> ACP + Palmitoyl CoA in the cytosol_0. Acyl carrier protein acetyltransferase, no gene assigned. PROTEIN_ASSOCIATION:(5D01.fsa_assembly.RAST.CDS.3117 or 5D01.fsa_assembly.RAST.CDS.492)
- H plus + FAD + Palmitoyl CoA <=> FADH2 + 2E Hexadecenoyl CoA in the cytosol_0. Palmitoyl CoA oxygen 2 oxidoreductase, no gene assigned. PROTEIN_ASSOCIATION:(5D01.fsa_assembly.RAST.CDS.2268 or (5D01.fsa_assembly.RAST.CDS.3437 or 5D01.fsa_assembly.RAST.CDS.4168 or 5D01.fsa_assembly.RAST.CDS.3147 or 5D01.fsa_assembly.RAST.CDS.3310 or 5D01.fsa_assembly.RAST.CDS.4061 or 5D01.fsa_assembly.RAST.CDS.2623 or 5D01.fsa_assembly.RAST.CDS.2598 or 5D01.fsa_assembly.RAST.CDS.2136 or 5D01.fsa_assembly.RAST.CDS.1110) or (5D01.fsa_assembly.RAST.CDS.2065 or 5D01.fsa_assembly.RAST.CDS.1481))
- S 3 Hydroxyhexadecanoyl CoA <=> H2O + 2E Hexadecenoyl CoA in the cytosol_0. S 3 Hydroxyhexadecanoyl CoA hydro lyase, no gene assigned. PROTEIN_ASSOCIATION:((5D01.fsa_assembly.RAST.CDS.2187 or 5D01.fsa_assembly.RAST.CDS.4236 or 5D01.fsa_assembly.RAST.CDS.2063 or 5D01.fsa_assembly.RAST.CDS.2722 or 5D01.fsa_assembly.RAST.CDS.1460 or 5D01.fsa_assembly.RAST.CDS.4165 or 5D01.fsa_assembly.RAST.CDS.935 or 5D01.fsa_assembly.RAST.CDS.2068 or 5D01.fsa_assembly.RAST.CDS.2349 or 5D01.fsa_assembly.RAST.CDS.3388 or 5D01.fsa_assembly.RAST.CDS.1318) or 5D01.fsa_assembly.RAST.CDS.2948)
- 1 hexadecanoyl sn glycerol 3 phosphate + Palmitoyl CoA => CoA + 1 2 dihexadecanoyl sn glycerol 3 phosphate in the cytosol_0. palmitoyl 1 acylglycerol 3 phosphate O acyltransferase, no gene assigned. PROTEIN_ASSOCIATION:5D01.fsa_assembly.RAST.CDS.1257
- CTP + 1 2 dihexadecanoyl sn glycerol 3 phosphate => PPi + H plus + CDP 1 2 dihexadecanoylglycerol in the cytosol_0. CDP diacylglycerol synthetase n C16 0, no gene assigned. PROTEIN_ASSOCIATION:5D01.fsa_assembly.RAST.CDS.3623
- NAD + Glycerate <=> H plus + NADH + Tartronate semialdehyde in the cytosol_0. Glycerate NAD plus oxidoreductase, no gene assigned. PROTEIN_ASSOCIATION:5D01.fsa_assembly.RAST.CDS.1363
- H plus + NADH + 14 methyl trans pentadec 2 enoyl ACP => NAD + 14 methyl pentadecanoyl ACP in the cytosol_0. 14 methyl trans pentadec 2 enoyl ACP NAD plus oxidoreductase A specific, no gene assigned. PROTEIN_ASSOCIATION:(5D01.fsa_assembly.RAST.CDS.2809 or 5D01.fsa_assembly.RAST.CDS.2169 or 5D01.fsa_assembly.RAST.CDS.1475)
- H plus + NADH + 13 methyl trans tetra dec 2 enoyl ACP => NAD + 13 methyl tetra decanoyl ACP in the cytosol_0. 13 methyl trans tetra dec 2 enoyl ACP NAD plus oxidoreductase A specific, no gene assigned. PROTEIN_ASSOCIATION:(5D01.fsa_assembly.RAST.CDS.2809 or 5D01.fsa_assembly.RAST.CDS.2169 or 5D01.fsa_assembly.RAST.CDS.1475)
- H2O + 2 octadecanoyl sn glycerol 3 phosphate <=> 2 H plus + Glycerol 3 phosphate + ocdca in the cytosol_0. Lysophospholipase L2 2 acylglycerophosphotidate n C18 0, no gene assigned. PROTEIN_ASSOCIATION:5D01.fsa_assembly.RAST.CDS.1245
- Muconolactone <=> H plus + cis cis Muconate in the cytosol_0. 2 5 Dihydro 5 oxofuran 2 acetate lyase decyclizing, no gene assigned. PROTEIN_ASSOCIATION:(5D01.fsa_assembly.RAST.CDS.318 or 5D01.fsa_assembly.RAST.CDS.2304)
- H2O + S Dihydroorotate <=> H plus + N Carbamoyl L aspartate in the cytosol_0. S dihydroorotate amidohydrolase, no gene assigned. PROTEIN_ASSOCIATION:(5D01.fsa_assembly.RAST.CDS.3565 or 5D01.fsa_assembly.RAST.CDS.958 or 5D01.fsa_assembly.RAST.CDS.2275)
- NAD + L Homoserine <=> H plus + NADH + L Aspartate4 semialdehyde in the cytosol_0. L Homoserine NAD plus oxidoreductase, no gene assigned. PROTEIN_ASSOCIATION:5D01.fsa_assembly.RAST.CDS.4258
- H plus + NADPH + 4 Phospho L aspartate => Phosphate + NADP + L Aspartate4 semialdehyde in the cytosol_0. L Aspartate 4 semialdehyde NADP plus oxidoreductase phosphorylating, no gene assigned. PROTEIN_ASSOCIATION:5D01.fsa_assembly.RAST.CDS.737
- NADP + L Homoserine <=> H plus + NADPH + L Aspartate4 semialdehyde in the cytosol_0. L homoserine NADP plus oxidoreductase, no gene assigned. PROTEIN_ASSOCIATION:5D01.fsa_assembly.RAST.CDS.4258
- H2O + 2 Acyl sn glycero 3 phosphoethanolamine octadec 11 enoyl <=> H plus + Glycerophosphoethanolamine + octadecenoate in the cytosol_0. Lysophospholipase L2 2 acylglycerophosphoethanolamine n C18 1, no gene assigned. PROTEIN_ASSOCIATION:5D01.fsa_assembly.RAST.CDS.1245
- H plus + NADH + 10 methyl trans undec 2 enoyl ACP => NAD + 10 methyl undecanoyl ACP in the cytosol_0. 10 methyl trans undec 2 enoyl ACP NAD plus oxidoreductase A specific, no gene assigned. PROTEIN_ASSOCIATION:(5D01.fsa_assembly.RAST.CDS.2809 or 5D01.fsa_assembly.RAST.CDS.1475 or 5D01.fsa_assembly.RAST.CDS.2169)
- H plus + NADH + 6 methyl trans hept 2 enoyl ACP => NAD + 6 methyl heptanoyl ACP in the cytosol_0. 6 methyl trans hept 2 enoyl ACP NAD plus oxidoreductase A specific, no gene assigned. PROTEIN_ASSOCIATION:(5D01.fsa_assembly.RAST.CDS.2809 or 5D01.fsa_assembly.RAST.CDS.2169 or 5D01.fsa_assembly.RAST.CDS.1475)
- H plus + 5 Dehydro 4 deoxy D glucarate => H2O + CO2 + 2 5 Dioxopentanoate in the cytosol_0. 5 Dehydro 4 deoxy D glucarate hydro lyase decarboxylating, no gene assigned. PROTEIN_ASSOCIATION:5D01.fsa_assembly.RAST.CDS.3732
- H2O + NADP + 2 5 Dioxopentanoate => 2 H plus + NADPH + 2 Oxoglutarate in the cytosol_0. 2 5 dioxopentanoate NADP plus 5 oxidoreductase, no gene assigned. PROTEIN_ASSOCIATION:5D01.fsa_assembly.RAST.CDS.3742
- 2 Oxoglutarate + L histidinol phosphate <=> L Glutamate + imidazole acetol phosphate in the cytosol_0. 5 Amino 2 oxopentanoate 2 oxoglutarate aminotransferase, no gene assigned. PROTEIN_ASSOCIATION:(5D01.fsa_assembly.RAST.CDS.3410 and 5D01.fsa_assembly.RAST.CDS.2720)
- Acetyl CoA + L Glutamate => H plus + CoA + N Acetyl L glutamate in the cytosol_0. acetyl CoA L glutamate N acetyltransferase, no gene assigned. PROTEIN_ASSOCIATION:(5D01.fsa_assembly.RAST.CDS.1886 or (5D01.fsa_assembly.RAST.CDS.307 or 5D01.fsa_assembly.RAST.CDS.1799 or 5D01.fsa_assembly.RAST.CDS.2114 or 5D01.fsa_assembly.RAST.CDS.1119 or 5D01.fsa_assembly.RAST.CDS.796 or 5D01.fsa_assembly.RAST.CDS.794 or 5D01.fsa_assembly.RAST.CDS.795 or 5D01.fsa_assembly.RAST.CDS.953))
- NAD + Precorrin 2 <=> 2 H plus + NADH + Sirohydrochlorin in the cytosol_0. S Adenosyl L methionine uroporphyrin III C methyltransferase, no gene assigned. PROTEIN_ASSOCIATION:(5D01.fsa_assembly.RAST.CDS.3586 or 5D01.fsa_assembly.RAST.CDS.187)
- H plus + L Threonine phosphate => CO2 + R 1 Aminopropan 2 yl phosphate in the cytosol_0. L threonine O 3 phosphate carboxy lyase, no gene assigned. PROTEIN_ASSOCIATION:5D01.fsa_assembly.RAST.CDS.1580
- ATP + R 1 Aminopropan 2 yl phosphate + Adenosylcobyric acid => H plus + ADP + Phosphate + Adenosyl cobinamide phosphate in the cytosol_0. adenosylcobyric acid R 1 aminopropan 2 yl phosphate ligase, no gene assigned. PROTEIN_ASSOCIATION:5D01.fsa_assembly.RAST.CDS.1581
- 2 Cytochrome c3 plus + D Lactate <=> 2 H plus + Pyruvate + 2 Cytochrome c2 plus in the cytosol_0. Lactate ferricytochrome c 2 oxidoreductase, no gene assigned. PROTEIN_ASSOCIATION:(5D01.fsa_assembly.RAST.CDS.2875 or 5D01.fsa_assembly.RAST.CDS.3368)
- 2 Oxoglutarate + D Alanine <=> Pyruvate + D Glutamate in the cytosol_0. D Alanine 2 oxoglutarate aminotransferase, no gene assigned. PROTEIN_ASSOCIATION:5D01.fsa_assembly.RAST.CDS.616
- Pyruvate + L Valine <=> 3 Methyl 2 oxobutanoate + L Alanine in the cytosol_0. L Valine pyruvate aminotransferase, no gene assigned. PROTEIN_ASSOCIATION:5D01.fsa_assembly.RAST.CDS.2468
- H2O + L alanylglycine <=> Glycine + L Alanine in the cytosol_0. RXN0 6977c, no gene assigned. PROTEIN_ASSOCIATION:(5D01.fsa_assembly.RAST.CDS.696 or 5D01.fsa_assembly.RAST.CDS.2097 or 5D01.fsa_assembly.RAST.CDS.4152 or 5D01.fsa_assembly.RAST.CDS.371 or 5D01.fsa_assembly.RAST.CDS.732)
- ATP + Glycine + gamma Glutamylcysteine => H plus + ADP + Phosphate + GSH in the cytosol_0. gamma L glutamyl L cysteine glycine ligase ADP forming, no gene assigned. PROTEIN_ASSOCIATION:5D01.fsa_assembly.RAST.CDS.4023
- 2 GSH + H2O2 => 2 H2O + Oxidized glutathione in the cytosol_0. glutathione hydrogen peroxide oxidoreductase, no gene assigned. PROTEIN_ASSOCIATION:5D01.fsa_assembly.RAST.CDS.1977
- 2 GSH + NADP <=> H plus + NADPH + Oxidized glutathione in the cytosol_0. glutathione NADP plus oxidoreductase, no gene assigned. PROTEIN_ASSOCIATION:5D01.fsa_assembly.RAST.CDS.2654
- H2O + 2 Acyl sn glycero 3 phosphoethanolamine tetradecanoyl <=> H plus + Glycerophosphoethanolamine + Myristic acid in the cytosol_0. Lysophospholipase L2 2 acylglycerophosphoethanolamine n C14 0, no gene assigned. PROTEIN_ASSOCIATION:5D01.fsa_assembly.RAST.CDS.1245
- H plus + GMP + dATP <=> GDP + dADP in the cytosol_0. Guanylate kinase, no gene assigned. PROTEIN_ASSOCIATION:5D01.fsa_assembly.RAST.CDS.3262
- H plus + ATP + dAMP <=> ADP + dADP in the cytosol_0. ATP dAMP phosphotransferase, no gene assigned. PROTEIN_ASSOCIATION:(5D01.fsa_assembly.RAST.CDS.4180 or 5D01.fsa_assembly.RAST.CDS.870)
- Pyruvate + dATP <=> H plus + Phosphoenolpyruvate + dADP in the cytosol_0. dATP pyruvate 2 O phosphotransferase, no gene assigned. PROTEIN_ASSOCIATION:(5D01.fsa_assembly.RAST.CDS.622 or 5D01.fsa_assembly.RAST.CDS.150 or 5D01.fsa_assembly.RAST.CDS.2399)
- H2O + Phosphoenolpyruvate + D Erythrose4 phosphate => Phosphate + DAHP in the cytosol_0. Phosphoenolpyruvate D erythrose 4 phosphate C 1 carboxyvinyltransferase phosphate hydrolysing 2 carboxy 2 oxoethyl forming, no gene assigned. PROTEIN_ASSOCIATION:5D01.fsa_assembly.RAST.CDS.3265
- DAHP => Phosphate + 5 Dehydroquinate in the cytosol_0. 2 Dehydro 3 deoxy D arabino heptonate 7 phosphate phosphate lyase cyclyzing, no gene assigned. PROTEIN_ASSOCIATION:5D01.fsa_assembly.RAST.CDS.3608
- 5 Dehydroquinate => H2O + 3 Dehydroshikimate in the cytosol_0. 3 Dehydroquinate hydro lyase, no gene assigned. PROTEIN_ASSOCIATION:5D01.fsa_assembly.RAST.CDS.3252
- NADP + Shikimate <=> H plus + NADPH + 3 Dehydroshikimate in the cytosol_0. Shikimate NADP plus 3 oxidoreductase, no gene assigned. PROTEIN_ASSOCIATION:5D01.fsa_assembly.RAST.CDS.1822
- NADP + 2 3 Dihydroxy 3 methylvalerate <=> H plus + NADPH + R 3 Hydroxy 3 methyl 2 oxopentanoate in the cytosol_0. 2 3 Dihydroxy 3 methylpentanoate NADP plus oxidoreductase isomerizing, no gene assigned. PROTEIN_ASSOCIATION:5D01.fsa_assembly.RAST.CDS.2693
- 2 H plus + Diisohexadecanoylphosphatidylserine => CO2 + Diisohexadecanoylphosphatidylethanolamine in the cytosol_0. isohexadecanoyl phosphatidylserine decarboxylase, no gene assigned. PROTEIN_ASSOCIATION:5D01.fsa_assembly.RAST.CDS.2087
- H2O + 2 Acyl sn glycero 3 phosphoethanolamine n C18 0 <=> H plus + Glycerophosphoethanolamine + ocdca in the cytosol_0. Lysophospholipase L2 2 acylglycerophosphoethanolamine n C18 0, no gene assigned. PROTEIN_ASSOCIATION:5D01.fsa_assembly.RAST.CDS.1245
- 2 H plus + NADH + 2E Decenoyl acp => NAD + Decanoyl ACP in the cytosol_0. Decanoyl acyl carrier protein malonyl CoA C acyltransferasedecarboxylating oxoacyl and enoyl reducing, no gene assigned. PROTEIN_ASSOCIATION:(5D01.fsa_assembly.RAST.CDS.1475 or 5D01.fsa_assembly.RAST.CDS.2169 or 5D01.fsa_assembly.RAST.CDS.2809)
- Malonyl acyl carrierprotein + Decanoyl ACP => CO2 + ACP + 3 oxododecanoyl acp in the cytosol_0. Decanoyl acyl carrier protein malonyl acyl carrier protein C acyltransferase decarboxylating, no gene assigned. PROTEIN_ASSOCIATION:(5D01.fsa_assembly.RAST.CDS.2810 or 5D01.fsa_assembly.RAST.CDS.3120)
- NADP + D 3 Hydroxydodecanoyl acp <=> NADPH + 3 oxododecanoyl acp in the cytosol_0. 3R 3 Hydroxydodecanoyl acyl carrier protein NADP plus oxidoreductase, no gene assigned. PROTEIN_ASSOCIATION:5D01.fsa_assembly.RAST.CDS.3118
- H plus + ACP + Malonyl CoA <=> CoA + Malonyl acyl carrierprotein in the cytosol_0. Malonyl CoA acyl carrier protein S malonyltransferase, no gene assigned. PROTEIN_ASSOCIATION:((5D01.fsa_assembly.RAST.CDS.492 or 5D01.fsa_assembly.RAST.CDS.3117) or (5D01.fsa_assembly.RAST.CDS.3282 or 5D01.fsa_assembly.RAST.CDS.3119))
- Butyryl ACP + Malonyl acyl carrierprotein => CO2 + ACP + 3 Oxohexanoyl acp in the cytosol_0. butyryl acyl carrier protein malonyl acyl carrier protein C acyltransferase decarboxylating, no gene assigned. PROTEIN_ASSOCIATION:(5D01.fsa_assembly.RAST.CDS.2810 or 5D01.fsa_assembly.RAST.CDS.3120)
- NADP + D 3 Hydroxyhexanoyl acp <=> NADPH + 3 Oxohexanoyl acp in the cytosol_0. 3R 3 Hydroxyhexanoyl acyl carrier protein NADP plus oxidoreductase, no gene assigned. PROTEIN_ASSOCIATION:5D01.fsa_assembly.RAST.CDS.3118
- CoA + apo ACP <=> ACP + Adenosine 3 5 bisphosphate in the cytosol_0. CoA apo acyl carrier protein pantetheinephosphotransferase, no gene assigned. PROTEIN_ASSOCIATION:5D01.fsa_assembly.RAST.CDS.1559
- H2O + Adenosine 3 5 bisphosphate => Phosphate + AMP in the cytosol_0. Adenosine 3 5 bisphosphate 3 phosphohydrolase, no gene assigned. PROTEIN_ASSOCIATION:5D01.fsa_assembly.RAST.CDS.1899
- ATP + ACP + ddca => PPi + H plus + AMP + Dodecanoyl ACP in the cytosol_0. laurate acyl carrier protein ligase, no gene assigned. PROTEIN_ASSOCIATION:(5D01.fsa_assembly.RAST.CDS.3282 or 5D01.fsa_assembly.RAST.CDS.3119)
- NADP + Glycerate <=> H plus + NADPH + Hydroxypyruvate in the cytosol_0. D Glycerate NADP plus 2 oxidoreductase, no gene assigned. PROTEIN_ASSOCIATION:5D01.fsa_assembly.RAST.CDS.3366
- H2O + 1 octadecanoyl sn glycerol 3 phosphate <=> H plus + Glycerol 3 phosphate + ocdca in the cytosol_0. Lysophospholipase L1 2 acylglycerophosphotidate n C18 0 periplasm, no gene assigned. PROTEIN_ASSOCIATION:5D01.fsa_assembly.RAST.CDS.1245
- H plus + 1 hexadecanoyl sn glycerol 3 phosphate + Palmitoyl ACP => ACP + 1 2 dihexadecanoyl sn glycerol 3 phosphate in the cytosol_0. 1 hexadecanoyl sn glycerol 3 phosphate O acyltransferase n C16 0, no gene assigned. PROTEIN_ASSOCIATION:5D01.fsa_assembly.RAST.CDS.1257
- Acetyl CoA + ACP <=> CoA + Acetyl ACP in the cytosol_0. acetyl CoA acyl carrier protein S acetyltransferase, no gene assigned. PROTEIN_ASSOCIATION:(5D01.fsa_assembly.RAST.CDS.3282 or 5D01.fsa_assembly.RAST.CDS.3119)
- Malonyl acyl carrierprotein + Acetyl ACP => CO2 + ACP + Acetoacetyl ACP in the cytosol_0. Acyl acyl carrier protein malonyl acyl carrier protein C acyltransferase decarboxylating, no gene assigned. PROTEIN_ASSOCIATION:(5D01.fsa_assembly.RAST.CDS.2810 or 5D01.fsa_assembly.RAST.CDS.3120)
- NADP + R 3 Hydroxybutanoyl acyl carrier protein <=> NADPH + Acetoacetyl ACP in the cytosol_0. 3R 3 Hydroxybutanoyl acyl carrier protein NADP plus oxidoreductase, no gene assigned. PROTEIN_ASSOCIATION:5D01.fsa_assembly.RAST.CDS.3118
- ATP + ACP + tetradecenoate => PPi + 2 H plus + AMP + Tetradecenoyl ACP in the cytosol_0. acyl acyl carrier protein synthetase n C14 1, no gene assigned. PROTEIN_ASSOCIATION:(5D01.fsa_assembly.RAST.CDS.3282 or 5D01.fsa_assembly.RAST.CDS.3119)
- H plus + phosphoribosylformiminoaicar phosphate <=> phosphoribulosylformimino AICAR phosphate in the cytosol_0. N 5 Phospho D ribosylformimino 5 amino 1 5 phospho D ribosyl 4 imidazolecarboxamide ketol isomerase, no gene assigned. PROTEIN_ASSOCIATION:5D01.fsa_assembly.RAST.CDS.1278
- L Glutamine + phosphoribulosylformimino AICAR phosphate => 2 H plus + L Glutamate + AICAR + D erythro imidazol glycerol phosphate in the cytosol_0. R04558, no gene assigned. PROTEIN_ASSOCIATION:(5D01.fsa_assembly.RAST.CDS.1284 or 5D01.fsa_assembly.RAST.CDS.1276)
- L Glutamate + L 3 Cyanoalanine <=> H2O + gamma Glutamyl beta cyanoalanine in the cytosol_0. 5 Glutamyl peptide amino acid 5 glutamyltransferase, no gene assigned. PROTEIN_ASSOCIATION:(5D01.fsa_assembly.RAST.CDS.3367 or 5D01.fsa_assembly.RAST.CDS.1675)
- ATP + L Glutamate + tRNA Glu => PPi + H plus + AMP + L Glutamyl tRNA Glu in the cytosol_0. L glutamate tRNAGlu ligase AMP forming, no gene assigned. PROTEIN_ASSOCIATION:(5D01.fsa_assembly.RAST.CDS.2184 or 5D01.fsa_assembly.RAST.CDS.4060)
- H2O + L Glutamate + NAD <=> H plus + NADH + NH3 + 2 Oxoglutarate in the cytosol_0. L glutamate NAD plus oxidoreductase deaminating, no gene assigned. PROTEIN_ASSOCIATION:5D01.fsa_assembly.RAST.CDS.1203
- 2 Oxoglutarate + N Acetylornithine <=> L Glutamate + 2 Acetamido 5 oxopentanoate in the cytosol_0. N2 Acetyl L ornithine 2 oxoglutarate aminotransferase, no gene assigned. PROTEIN_ASSOCIATION:5D01.fsa_assembly.RAST.CDS.2540
- 2 Oxoglutarate + L Isoleucine <=> L Glutamate + 3MOP in the cytosol_0. L Isoleucine 2 oxoglutarate aminotransferase, no gene assigned. PROTEIN_ASSOCIATION:(5D01.fsa_assembly.RAST.CDS.2009 or 5D01.fsa_assembly.RAST.CDS.1083)
- D fructose 6 phosphate + L Glutamine <=> L Glutamate + D Glucosamine phosphate in the cytosol_0. L glutamine D fructose 6 phosphate isomerase deaminating, no gene assigned. PROTEIN_ASSOCIATION:5D01.fsa_assembly.RAST.CDS.2637
- 2 Oxoglutarate + GABA <=> L Glutamate + 4 Oxobutanoate in the cytosol_0. 4 aminobutanoate 2 oxoglutarate aminotransferase, no gene assigned. PROTEIN_ASSOCIATION:5D01.fsa_assembly.RAST.CDS.3775
- L Cysteine + 2 Oxoglutarate <=> L Glutamate + Mercaptopyruvate in the cytosol_0. L Cysteine 2 oxoglutarate aminotransferase, no gene assigned. PROTEIN_ASSOCIATION:(5D01.fsa_assembly.RAST.CDS.2171 or 5D01.fsa_assembly.RAST.CDS.4226 or 5D01.fsa_assembly.RAST.CDS.674 or 5D01.fsa_assembly.RAST.CDS.115 or 5D01.fsa_assembly.RAST.CDS.3644 or 5D01.fsa_assembly.RAST.CDS.1322 or 5D01.fsa_assembly.RAST.CDS.487)
- 2 Oxoglutarate + L 2 Aminoadipate <=> L Glutamate + 2 Oxoadipate in the cytosol_0. L 2 aminoadipate 2 oxoglutarate aminotransferase, no gene assigned. PROTEIN_ASSOCIATION:5D01.fsa_assembly.RAST.CDS.1591
- H2O + gly glu L <=> Glycine + L Glutamate in the cytosol_0. methionyl aminopeptidase, no gene assigned. PROTEIN_ASSOCIATION:(5D01.fsa_assembly.RAST.CDS.696 or 5D01.fsa_assembly.RAST.CDS.2097 or 5D01.fsa_assembly.RAST.CDS.4152 or 5D01.fsa_assembly.RAST.CDS.371 or 5D01.fsa_assembly.RAST.CDS.732)
- 2 Oxoglutarate + L Tyrosine <=> L Glutamate + p hydroxyphenylpyruvate in the cytosol_0. L tyrosine 2 oxoglutarate aminotransferase, no gene assigned. PROTEIN_ASSOCIATION:((5D01.fsa_assembly.RAST.CDS.2171 or 5D01.fsa_assembly.RAST.CDS.4226 or 5D01.fsa_assembly.RAST.CDS.674 or 5D01.fsa_assembly.RAST.CDS.115 or 5D01.fsa_assembly.RAST.CDS.1322 or 5D01.fsa_assembly.RAST.CDS.3644 or 5D01.fsa_assembly.RAST.CDS.487) or (5D01.fsa_assembly.RAST.CDS.2720 and 5D01.fsa_assembly.RAST.CDS.3410) or 5D01.fsa_assembly.RAST.CDS.2720)
- ATP + L Glutamate + NH3 => H plus + ADP + Phosphate + L Glutamine in the cytosol_0. L Glutamate ammonia ligase ADP forming, no gene assigned. PROTEIN_ASSOCIATION:(5D01.fsa_assembly.RAST.CDS.2290 or (5D01.fsa_assembly.RAST.CDS.3675 or 5D01.fsa_assembly.RAST.CDS.3673 or 5D01.fsa_assembly.RAST.CDS.1535) or 5D01.fsa_assembly.RAST.CDS.48)
- ATP + H2O + XMP + L Glutamine => PPi + 3 H plus + AMP + L Glutamate + GMP in the cytosol_0. Xanthosine 5 phosphate L glutamine amido ligase AMP forming, no gene assigned. PROTEIN_ASSOCIATION:(5D01.fsa_assembly.RAST.CDS.1333 or 5D01.fsa_assembly.RAST.CDS.1333)
- H2O + ala L glu L <=> L Glutamate + L Alanine in the cytosol_0. methionyl aminopeptidase, no gene assigned. PROTEIN_ASSOCIATION:(5D01.fsa_assembly.RAST.CDS.696 or 5D01.fsa_assembly.RAST.CDS.2097 or 5D01.fsa_assembly.RAST.CDS.4152 or 5D01.fsa_assembly.RAST.CDS.371 or 5D01.fsa_assembly.RAST.CDS.732)
- H plus + L Glutamate + L 3 Cyanoalanine => H2O + CO2 + gamma Glutamyl 3 aminopropiononitrile in the cytosol_0. gamma glutamyltranspeptidase family protein, no gene assigned. PROTEIN_ASSOCIATION:(5D01.fsa_assembly.RAST.CDS.3367 or 5D01.fsa_assembly.RAST.CDS.1675)
- H2O + L Glutamate + NADP <=> H plus + NADPH + NH3 + 2 Oxoglutarate in the cytosol_0. L Glutamate NADP plus oxidoreductase deaminating, no gene assigned. PROTEIN_ASSOCIATION:(5D01.fsa_assembly.RAST.CDS.1203 or 5D01.fsa_assembly.RAST.CDS.1966 or (5D01.fsa_assembly.RAST.CDS.1433 or 5D01.fsa_assembly.RAST.CDS.949 or 5D01.fsa_assembly.RAST.CDS.2928 or 5D01.fsa_assembly.RAST.CDS.3743 or 5D01.fsa_assembly.RAST.CDS.3005 or 5D01.fsa_assembly.RAST.CDS.3537 or 5D01.fsa_assembly.RAST.CDS.3696 or 5D01.fsa_assembly.RAST.CDS.3402 or 5D01.fsa_assembly.RAST.CDS.2912 or 5D01.fsa_assembly.RAST.CDS.2687 or 5D01.fsa_assembly.RAST.CDS.1969 or 5D01.fsa_assembly.RAST.CDS.1266 or 5D01.fsa_assembly.RAST.CDS.47 or 5D01.fsa_assembly.RAST.CDS.3457 or 5D01.fsa_assembly.RAS
- H2O + NAD + Saccharopine <=> H plus + NADH + 2 Oxoglutarate + L Lysine in the cytosol_0. N6 L 1 3 Dicarboxypropyl L lysine NAD plus oxidoreductase L lysine forming, no gene assigned. PROTEIN_ASSOCIATION:5D01.fsa_assembly.RAST.CDS.574
- 2 Oxoglutarate + N Succinyl L 2 6 diaminopimelate <=> L Glutamate + N Succinyl L 2 amino 6 oxopimelate in the cytosol_0. N Succinyl L 2 6 diaminoheptanedioate 2 oxoglutarate amino transferase, no gene assigned. PROTEIN_ASSOCIATION:5D01.fsa_assembly.RAST.CDS.1682